Pathway: Biosynthesis of secondary metabolites - Undibacterium sp. KW1 (part 3 of 3)
KEGG pathway und01110
Organism: Undibacterium sp. KW1 (Prokaryotes > Bacteria > Betaproteobacteria > Undibacterium)
Projected from a reference pathway through KEGG orthologs, so not all of it need apply to this organism.
Only part of this genome's gene assignments is listed here.

Further reactions
- ATP + Glycerol <=> ADP + sn-Glycerol 3-phosphate (R00847, EC 2.7.1.30). Catalysed by glycerol kinase: glpK (UNDKW_5556).
- Links Triacylglycerol and 1,2-Diacyl-sn-glycerol. Triacylglycerol + H2O <=> 1,2-Diacyl-sn-glycerol + Fatty acid (R02250, EC 3.1.1.3). Catalysed by triacylglycerol lipase: lipA (UNDKW_4744).
- CDP-diacylglycerol <=> Phosphatidylserine. CDP-diacylglycerol + L-Serine <=> CMP + Phosphatidylserine (R01800, EC 2.7.8.8). Catalysed by CDP-diacylglycerol---serine O-phosphatidyltransferase: UNDKW_0692; CDP-diacylglycerol---serine O-phosphatidyltransferase: UNDKW_3026.
- Phosphatidylserine <=> Phosphatidylethanolamine. Phosphatidylserine <=> Phosphatidylethanolamine + CO2 (R02055, EC 4.1.1.65). Catalysed by phosphatidylserine decarboxylase: psd (UNDKW_0967).
- Phosphatidate <=> CDP-diacylglycerol. CTP + Phosphatidate <=> Diphosphate + CDP-diacylglycerol (R01799, EC 2.7.7.41). Catalysed by phosphatidate cytidylyltransferase: UNDKW_2507.
- Phosphatidate <=> 1-Acyl-sn-glycerol 3-phosphate. Phosphatidate + CoA <=> 1-Acyl-sn-glycerol 3-phosphate + Acyl-CoA (R02241, EC 2.3.1.51). Catalysed by 1-acyl-sn-glycerol-3-phosphate acyltransferase: UNDKW_0879, UNDKW_1192.
- Phosphatidylcholine <=> 1,2-Diacyl-sn-glycerol. Phosphatidylcholine + H2O <=> 1,2-Diacyl-sn-glycerol + Choline phosphate (R01312, EC 3.1.4.3). Catalysed by phospholipase C: UNDKW_3444.
- 1,2-Diacyl-sn-glycerol <=> Phosphatidate. ATP + 1,2-Diacyl-sn-glycerol <=> ADP + Phosphatidate (R02240, EC 2.7.1.107). Catalysed by diacylglycerol kinase (ATP): UNDKW_1826.
- Phosphatidylethanolamine <=> 1,2-Diacyl-sn-glycerol. Phosphatidylethanolamine + H2O <=> 1,2-Diacyl-sn-glycerol + Ethanolamine phosphate (R02052, EC 3.1.4.3). Catalysed by phospholipase C: UNDKW_3444.
- ADP <=> ATP. ATP + NDP <=> ADP + Nucleoside triphosphate (R00331, EC 2.7.4.6). Catalysed by nucleoside-diphosphate kinase: ndk (UNDKW_2205).
- L-Glutamate 5-semialdehyde <=> L-Glutamyl 5-phosphate. L-Glutamate 5-semialdehyde + Orthophosphate + NADP+ <=> L-Glutamyl 5-phosphate + NADPH + H+ (R03313, EC 1.2.1.41). Catalysed by glutamate-5-semialdehyde dehydrogenase: proA (UNDKW_0895).
- N-Acetyl-L-glutamate 5-semialdehyde <=> N-Acetyl-L-glutamate 5-phosphate. N-Acetyl-L-glutamate 5-semialdehyde + Orthophosphate + NADP+ <=> N-Acetyl-L-glutamate 5-phosphate + NADPH + H+ (R03443, EC 1.2.1.38). Catalysed by N-acetyl-gamma-glutamyl-phosphate reductase: argC (UNDKW_0909).
- S-Adenosylmethioninamine + Putrescine <=> Spermidine. S-Adenosylmethioninamine + Putrescine <=> 5'-Methylthioadenosine + Spermidine (R01920, EC 2.5.1.16). Catalysed by spermidine synthase: UNDKW_1815, UNDKW_3071, UNDKW_3327.
- L-Ornithine <=> L-Proline. L-Ornithine <=> L-Proline + Ammonia (R00671, EC 4.3.1.12). Catalysed by ornithine cyclodeaminase: arcB (UNDKW_0988).
- sn-Glycerol 3-phosphate <=> Glycerone phosphate. sn-Glycerol 3-phosphate + NAD+ <=> Glycerone phosphate + NADH + H+ (R00842, EC 1.1.1.94). Catalysed by glycerol-3-phosphate dehydrogenase (NAD(P)+): gpsA (UNDKW_5212).
- sn-Glycerol 3-phosphate <=> Glycerone phosphate. sn-Glycerol 3-phosphate + NADP+ <=> Glycerone phosphate + NADPH + H+ (R00844, EC 1.1.1.94). Catalysed by glycerol-3-phosphate dehydrogenase (NAD(P)+): gpsA.
- sn-Glycerol 3-phosphate <=> Glycerone phosphate. sn-Glycerol 3-phosphate + FAD <=> Glycerone phosphate + FADH2 (R00848, EC 1.1.5.3). Catalysed by glycerol-3-phosphate dehydrogenase: UNDKW_2304, glpD (UNDKW_5340).
- sn-Glycerol 3-phosphate <=> 1-Acyl-sn-glycerol 3-phosphate. Acyl phosphate + sn-Glycerol 3-phosphate <=> 1-Acyl-sn-glycerol 3-phosphate + Orthophosphate (R12241, EC 2.3.1.275). Catalysed by acyl phosphate:glycerol-3-phosphate acyltransferase: plsY (UNDKW_1145).
- D-Ribulose 5-phosphate <=> D-Xylulose 5-phosphate (R01529, EC 5.1.3.1). Catalysed by ribulose-phosphate 3-epimerase: rpe (UNDKW_4833).
- 2-Polyprenyl-6-methoxyphenol <=> 2-Polyprenyl-6-methoxy-1,4-benzoquinone. 2-Polyprenyl-6-methoxyphenol + Oxygen <=> 2-Polyprenyl-6-methoxy-1,4-benzoquinone + H2O (R08773, EC 1.14.13.-). Catalysed by 2-octaprenyl-6-methoxyphenol hydroxylase: UNDKW_1003.
- 2-Polyprenyl-6-methoxy-1,4-benzoquinone <=> 2-Polyprenyl-3-methyl-6-methoxy-1,4-benzoquinone. 2-Polyprenyl-6-methoxy-1,4-benzoquinone + S-Adenosyl-L-methionine <=> 2-Polyprenyl-3-methyl-6-methoxy-1,4-benzoquinone + S-Adenosyl-L-homocysteine (R08774). Catalysed by demethylmenaquinone methyltransferase / 2-methoxy-6-polyprenyl-1,4-benzoquinol methylase: ubiE.
- 2-Polyprenyl-3-methyl-6-methoxy-1,4-benzoquinone <=> 2-Polyprenyl-3-methyl-5-hydroxy-6-methoxy-1,4-benzoquinone. 2-Polyprenyl-3-methyl-6-methoxy-1,4-benzoquinone + Reduced acceptor + Oxygen <=> 2-Polyprenyl-3-methyl-5-hydroxy-6-methoxy-1,4-benzoquinone + Acceptor + H2O (R08775, EC 1.14.13.-). Catalysed by 3-demethoxyubiquinol 3-hydroxylase: coq7.
- D-Fructose 6-phosphate <=> D-Fructose 1,6-bisphosphate. ATP + D-Fructose 6-phosphate <=> ADP + D-Fructose 1,6-bisphosphate (R00756, EC 2.7.1.11). Catalysed by ATP-dependent phosphofructokinase / diphosphate-dependent phosphofructokinase: UNDKW_0387.
- D-Fructose 1,6-bisphosphate <=> Glycerone phosphate + D-Glyceraldehyde 3-phosphate (R01068, EC 4.1.2.13). Catalysed by fructose-bisphosphate aldolase, class II: cbbA (UNDKW_3795).
- D-Glyceraldehyde 3-phosphate <=> Glycerone phosphate (R01015, EC 5.3.1.1). Catalysed by triosephosphate isomerase (TIM): tpiA (UNDKW_3021).
- D-Glyceraldehyde 3-phosphate <=> 3-Phospho-D-glyceroyl phosphate. D-Glyceraldehyde 3-phosphate + Orthophosphate + NAD+ <=> 3-Phospho-D-glyceroyl phosphate + NADH + H+ (R01061, EC 1.2.1.12). Catalysed by glyceraldehyde 3-phosphate dehydrogenase (phosphorylating): hexC (UNDKW_1820).
- D-Glyceraldehyde 3-phosphate + D-Fructose 6-phosphate <=> D-Erythrose 4-phosphate + D-Xylulose 5-phosphate. D-Fructose 6-phosphate + D-Glyceraldehyde 3-phosphate <=> D-Erythrose 4-phosphate + D-Xylulose 5-phosphate (R01067, EC 2.2.1.1). Catalysed by transketolase: tktA (UNDKW_1818).
- D-Glyceraldehyde 3-phosphate + Sedoheptulose 7-phosphate <=> D-Xylulose 5-phosphate + D-Ribose 5-phosphate. Sedoheptulose 7-phosphate + D-Glyceraldehyde 3-phosphate <=> D-Ribose 5-phosphate + D-Xylulose 5-phosphate (R01641, EC 2.2.1.1). Catalysed by transketolase: tktA.
- D-Ribose 5-phosphate <=> 5-Phospho-alpha-D-ribose 1-diphosphate. ATP + D-Ribose 5-phosphate <=> AMP + 5-Phospho-alpha-D-ribose 1-diphosphate (R01049, EC 2.7.6.1). Catalysed by ribose-phosphate pyrophosphokinase: prsA (UNDKW_0633).
- D-Ribose 5-phosphate <=> D-Ribulose 5-phosphate (R01056, EC 5.3.1.6). Catalysed by ribose 5-phosphate isomerase A: rpiA (UNDKW_2830).
- D-Glyceraldehyde 3-phosphate + Sedoheptulose 7-phosphate <=> D-Erythrose 4-phosphate + D-Fructose 6-phosphate. Sedoheptulose 7-phosphate + D-Glyceraldehyde 3-phosphate <=> D-Erythrose 4-phosphate + D-Fructose 6-phosphate (R08575, EC 2.2.1.2). Catalysed by transaldolase: tal (UNDKW_1850).
- D-Fructose 6-phosphate <=> D-Fructose 1,6-bisphosphate. D-Fructose 1,6-bisphosphate + H2O <=> D-Fructose 6-phosphate + Orthophosphate (R00762, EC 3.1.3.11). Catalysed by fructose-1,6-bisphosphatase I: fbp (UNDKW_3250).
- D-Fructose 6-phosphate <=> D-Fructose 1,6-bisphosphate. Diphosphate + D-Fructose 6-phosphate <=> Orthophosphate + D-Fructose 1,6-bisphosphate (R00764, EC 2.7.1.90). Catalysed by ATP-dependent phosphofructokinase / diphosphate-dependent phosphofructokinase: UNDKW_0387.
- L-2-Aminoadipate <=> 2-Oxoadipate. L-2-Aminoadipate + 2-Oxoglutarate <=> 2-Oxoadipate + L-Glutamate (R01939, EC 2.6.1.39). Catalysed by 2-aminoadipate transaminase: UNDKW_1368.
- 2-Oxoadipate <=> Glutaryl-CoA. 2-Oxoadipate + CoA + NAD+ <=> Glutaryl-CoA + CO2 + NADH + H+ (R01933, EC 1.2.1.-). Catalysed by dihydrolipoyl dehydrogenase: lpdA, odhL; 2-oxoglutarate dehydrogenase E2 component (dihydrolipoamide succinyltransferase): sucB.
- Glutaryl-CoA <=> Crotonoyl-CoA. Glutaryl-CoA + Electron-transferring flavoprotein <=> Crotonoyl-CoA + Reduced electron-transferring flavoprotein + CO2 (R02488, EC 1.3.8.6). Catalysed by glutaryl-CoA dehydrogenase: gcdH (UNDKW_2172).
- Indole <=> L-Tryptophan. L-Serine + Indole <=> L-Tryptophan + H2O (R00674, EC 4.2.1.20). Catalysed by tryptophan synthase alpha chain: trpA; tryptophan synthase beta chain: trpB.
- L-Arginine <=> Urea + L-Ornithine. L-Arginine + H2O <=> L-Ornithine + Urea (R00551, EC 3.5.3.1). Catalysed by arginase: UNDKW_0987, UNDKW_2556.
- L-Arginine <=> Agmatine. L-Arginine <=> Agmatine + CO2 (R00566, EC 4.1.1.19). Catalysed by arginine decarboxylase: UNDKW_2658.
- Prephenate <=> 3-(4-Hydroxyphenyl)pyruvate. Prephenate + NAD+ <=> 3-(4-Hydroxyphenyl)pyruvate + CO2 + NADH + H+ (R01728, EC 1.3.1.12). Catalysed by prephenate dehydrogenase: UNDKW_3501.
- Isocitrate <=> Oxalosuccinate. Isocitrate + NADP+ <=> Oxalosuccinate + NADPH + H+ (R01899, EC 1.1.1.42). Catalysed by isocitrate dehydrogenase: icd (UNDKW_1782).
- Oxalosuccinate <=> 2-Oxoglutarate. Oxalosuccinate <=> 2-Oxoglutarate + CO2 (R00268, EC 1.1.1.42). Catalysed by isocitrate dehydrogenase: icd.
- (S)-Malate <=> Fumarate. (S)-Malate <=> Fumarate + H2O (R01082, EC 4.2.1.2). Catalysed by fumarate hydratase, class I: UNDKW_2355; fumarate hydratase, class II: fumC (UNDKW_4423).
- D-Glucose 1-phosphate <=> alpha-D-Glucose 6-phosphate (R00959, EC 5.4.2.2). Catalysed by phosphomannomutase / phosphoglucomutase: UNDKW_4622.
- alpha-D-Glucose 6-phosphate <=> beta-D-Glucose 6-phosphate (R02739, EC 5.1.3.15, 5.3.1.9). Catalysed by glucose-6-phosphate 1-epimerase: UNDKW_5720; glucose-6-phosphate isomerase: pgi (UNDKW_1012), pgi (UNDKW_3238).
- beta-D-Glucose 6-phosphate <=> D-Glucono-1,5-lactone 6-phosphate. beta-D-Glucose 6-phosphate + NADP+ <=> D-Glucono-1,5-lactone 6-phosphate + NADPH + H+ (R02736, EC 1.1.1.363, 1.1.1.49). Catalysed by glucose-6-phosphate 1-dehydrogenase: zwf (UNDKW_3241).
- D-Glucono-1,5-lactone 6-phosphate <=> 6-Phospho-D-gluconate. D-Glucono-1,5-lactone 6-phosphate + H2O <=> 6-Phospho-D-gluconate (R02035, EC 3.1.1.31). Catalysed by 6-phosphogluconolactonase: pgl (UNDKW_3242).
- beta-D-Glucose 6-phosphate <=> D-Glucono-1,5-lactone 6-phosphate. beta-D-Glucose 6-phosphate + NAD+ <=> D-Glucono-1,5-lactone 6-phosphate + NADH + H+ (R10907, EC 1.1.1.363). Catalysed by glucose-6-phosphate 1-dehydrogenase: zwf.
- alpha-D-Glucose 6-phosphate <=> beta-D-Fructose 6-phosphate (R02740, EC 5.3.1.9). Catalysed by glucose-6-phosphate isomerase: pgi.
- alpha-D-Glucose 6-phosphate <=> D-Fructose 6-phosphate (R13199, EC 5.3.1.9). Catalysed by glucose-6-phosphate isomerase: pgi.
- D-Glucose 1-phosphate <=> D-Glucose 6-phosphate (R08639, EC 5.4.2.2). Catalysed by phosphomannomutase / phosphoglucomutase: UNDKW_4622.
- D-Glucose 6-phosphate <=> D-Glucose. ATP + D-Glucose <=> ADP + D-Glucose 6-phosphate (R00299, EC 2.7.1.2). Catalysed by glucokinase: UNDKW_0144, glk (UNDKW_1064), UNDKW_1079.
- D-Glucose 6-phosphate <=> D-Fructose 6-phosphate (R00771, EC 5.3.1.9). Catalysed by glucose-6-phosphate isomerase: pgi.
- 1D-myo-Inositol 3-phosphate <=> myo-Inositol. 1D-myo-Inositol 3-phosphate + H2O <=> myo-Inositol + Orthophosphate (R01187, EC 3.1.3.25). Catalysed by myo-inositol-1(or 4)-monophosphatase: suhB (UNDKW_2367).
- Starch <=> Maltose + Dextrin. Starch <=> Dextrin + Maltose (R02112, EC 3.2.1.1). Catalysed by alpha-amylase: UNDKW_1060, UNDKW_5823.
- Maltodextrin <=> Maltose. Maltodextrin + H2O <=> Maltose (R11262, EC 3.2.1.1). Catalysed by alpha-amylase: UNDKW_1060, UNDKW_5823.
- alpha,alpha-Trehalose <=> D-Glucose. alpha,alpha-Trehalose + Orthophosphate <=> D-Glucose + beta-D-Glucose 1-phosphate (R02727, EC 2.4.1.64). Catalysed by alpha,alpha-trehalose phosphorylase: UNDKW_3522.
- L-Homoserine <=> O-Succinyl-L-homoserine. Succinyl-CoA + L-Homoserine <=> CoA + O-Succinyl-L-homoserine (R01777, EC 2.3.1.46). Catalysed by homoserine O-acetyltransferase/O-succinyltransferase: metX (UNDKW_5299).
- Succinate <=> Succinyl-CoA. ATP + Succinate + CoA <=> ADP + Orthophosphate + Succinyl-CoA (R00405, EC 6.2.1.5). Catalysed by succinyl-CoA synthetase alpha subunit: sucD (UNDKW_0625); succinyl-CoA synthetase beta subunit: sucC (UNDKW_0624).
- Succinate <=> Fumarate. Quinone + Succinate <=> Hydroquinone + Fumarate (R02164, EC 1.3.5.1). Catalysed by succinate dehydrogenase flavoprotein subunit: sdhA (UNDKW_2724); succinate dehydrogenase iron-sulfur subunit: sdhB (UNDKW_2723); succinate dehydrogenase cytochrome b subunit: sdhC (UNDKW_2726); succinate dehydrogenase membrane anchor subunit: sdhD (UNDKW_2725).
- L-Threonine <=> Glycine. L-Threonine <=> Glycine + Acetaldehyde (R00751, EC 4.1.2.48). Catalysed by threonine aldolase: UNDKW_0086.
- L-Threonine <=> 2-Oxobutanoate. L-Threonine <=> 2-Oxobutanoate + Ammonia (R00996, EC 4.3.1.19). Catalysed by threonine dehydratase: ilvA, UNDKW_2322; L-serine/L-threonine ammonia-lyase: UNDKW_5403.
- Penicillin <=> 6-Aminopenicillanate. Penicillin + H2O <=> Carboxylate + 6-Aminopenicillanate (R02170, EC 3.5.1.11). Catalysed by penicillin G amidase: UNDKW_3211.
- Fe-coproporphyrin III <=> Coproporphyrin III. Fe-coproporphyrin III + 2 H+ <=> Coproporphyrin III + Fe2+ (R11329, EC 4.99.1.9). Catalysed by protoporphyrin/coproporphyrin ferrochelatase: hemH.
- Aminofructose 6-phosphate <=> Iminoerythrose 4-phosphate. Aminofructose 6-phosphate + D-Ribose 5-phosphate <=> Iminoerythrose 4-phosphate + Sedoheptulose 7-phosphate (R06590, EC 2.2.1.1). Catalysed by transketolase: tktA.
- AMP <=> ADP. ATP + AMP <=> 2 ADP (R00127, EC 2.7.4.3). Catalysed by adenylate kinase: adk (UNDKW_1549).
- IMP <=> 1-(5'-Phosphoribosyl)-5-formamido-4-imidazolecarboxamide. IMP + H2O <=> 1-(5'-Phosphoribosyl)-5-formamido-4-imidazolecarboxamide (R01127, EC 3.5.4.10). Catalysed by phosphoribosylaminoimidazolecarboxamide formyltransferase / IMP cyclohydrolase: purH (UNDKW_4780).
- IMP <=> Xanthosine 5'-phosphate. IMP + NAD+ + H2O <=> Xanthosine 5'-phosphate + NADH + H+ (R01130, EC 1.1.1.205). Catalysed by IMP dehydrogenase: guaB (UNDKW_2700).
- Xanthosine 5'-phosphate <=> Xanthosine. Xanthosine 5'-phosphate + H2O <=> Xanthosine + Orthophosphate (R02719, EC 3.1.3.5). Catalysed by 5'-nucleotidase: UNDKW_1907, UNDKW_5294; 5'/3'-nucleotidase: surE (UNDKW_2200).
- Xanthosine <=> Xanthine. Xanthosine + Orthophosphate <=> Xanthine + alpha-D-Ribose 1-phosphate (R02297, EC 2.4.2.1). Catalysed by purine-nucleoside phosphorylase: deoD (UNDKW_0097); purine/pyrimidine-nucleoside phosphorylase: UNDKW_1711.
- L-Asparagine <=> L-Aspartate. L-Asparagine + H2O <=> L-Aspartate + Ammonia (R00485, EC 3.5.1.1). Catalysed by L-asparaginase: UNDKW_5613; L-asparaginase / beta-aspartyl-peptidase: UNDKW_0974.
- Sulfate <=> Adenylyl sulfate. ATP + Sulfate <=> Diphosphate + Adenylyl sulfate (R00529, EC 2.7.7.4). Catalysed by sulfate adenylyltransferase subunit 1: cysN (UNDKW_2952); sulfate adenylyltransferase subunit 2: cysD (UNDKW_2951).
- Ethanol <=> Acetaldehyde. Ethanol + NAD+ <=> Acetaldehyde + NADH + H+ (R00754, EC 1.1.1.1). Catalysed by S-(hydroxymethyl)glutathione dehydrogenase / alcohol dehydrogenase: adhI (UNDKW_0380).
- 5-Phosphoribosylamine <=> 5-Phospho-alpha-D-ribose 1-diphosphate. 5-Phosphoribosylamine + Diphosphate + L-Glutamate <=> L-Glutamine + 5-Phospho-alpha-D-ribose 1-diphosphate + H2O (R01072, EC 2.4.2.14). Catalysed by amidophosphoribosyltransferase: purF (UNDKW_2854).
- L-Leucine <=> 4-Methyl-2-oxopentanoate. L-Leucine + H2O + NAD+ <=> 4-Methyl-2-oxopentanoate + Ammonia + NADH + H+ (R01088, EC 1.4.1.9). Catalysed by leucine dehydrogenase: ldh.
- L-Leucine <=> 4-Methyl-2-oxopentanoate. L-Leucine + 2-Oxoglutarate <=> 4-Methyl-2-oxopentanoate + L-Glutamate (R01090, EC 2.6.1.42). Catalysed by branched-chain amino acid aminotransferase: UNDKW_1072.
- Butanoyl-CoA <=> Crotonoyl-CoA. Butanoyl-CoA + FAD <=> FADH2 + Crotonoyl-CoA (R01175, EC 1.3.8.1, 1.3.8.7). Catalysed by butyryl-CoA dehydrogenase: acads (UNDKW_5399); acyl-CoA dehydrogenase: UNDKW_1464, UNDKW_2168, UNDKW_2435, acd (UNDKW_5132).
- alpha-D-Glucose <=> beta-D-Glucose (R01602, EC 5.1.3.3). Catalysed by aldose 1-epimerase: galM (UNDKW_4168).
- beta-D-Glucose <=> beta-D-Glucose 6-phosphate. ATP + beta-D-Glucose <=> ADP + beta-D-Glucose 6-phosphate (R01600, EC 2.7.1.2). Catalysed by glucokinase: UNDKW_0144, glk, UNDKW_1079.
- Apo-[acyl-carrier protein] <=> Acyl-carrier protein. CoA + Apo-[acyl-carrier protein] <=> Adenosine 3',5'-bisphosphate + Acyl-carrier protein (R01625, EC 2.7.8.7). Catalysed by holo-[acyl-carrier protein] synthase: acpS (UNDKW_1969).
- alpha-D-Glucose <=> alpha-D-Glucose 6-phosphate. ATP + alpha-D-Glucose <=> ADP + alpha-D-Glucose 6-phosphate (R01786, EC 2.7.1.2). Catalysed by glucokinase: UNDKW_0144, glk, UNDKW_1079.
- (S)-3-Hydroxybutanoyl-CoA <=> Acetoacetyl-CoA. (S)-3-Hydroxybutanoyl-CoA + NAD+ <=> Acetoacetyl-CoA + NADH + H+ (R01975, EC 1.1.1.35). Catalysed by 3-hydroxyacyl-CoA dehydrogenase / enoyl-CoA hydratase / 3-hydroxybutyryl-CoA epimerase: UNDKW_3163.
- N-Acetylornithine <=> N-Acetyl-L-glutamate 5-semialdehyde. N-Acetylornithine + 2-Oxoglutarate <=> N-Acetyl-L-glutamate 5-semialdehyde + L-Glutamate (R02283, EC 2.6.1.11). Catalysed by acetylornithine/N-succinyldiaminopimelate aminotransferase: argD (UNDKW_1346).
- Prunasin <=> Mandelonitrile. Prunasin + H2O <=> Mandelonitrile + D-Glucose (R02558, EC 3.2.1.21). Catalysed by beta-glucosidase: UNDKW_0143, UNDKW_4170; beta-glucosidase: UNDKW_0139, UNDKW_1035.
- Prunasin <=> Amygdalin. Prunasin + D-Glucose <=> Amygdalin + H2O (R02985, EC 3.2.1.21). Catalysed by beta-glucosidase: UNDKW_0143, UNDKW_4170; beta-glucosidase: UNDKW_0139, UNDKW_1035.
- (S)-3-Hydroxybutanoyl-CoA <=> Crotonoyl-CoA. (S)-3-Hydroxybutanoyl-CoA <=> Crotonoyl-CoA + H2O (R03026, EC 4.2.1.17). Catalysed by enoyl-CoA hydratase: UNDKW_4830; 3-hydroxyacyl-CoA dehydrogenase / enoyl-CoA hydratase / 3-hydroxybutyryl-CoA epimerase: UNDKW_3163.
- (S)-2-Methylbutanoyl-CoA <=> 2-Methylbut-2-enoyl-CoA. (S)-2-Methylbutanoyl-CoA + Acceptor <=> 2-Methylbut-2-enoyl-CoA + Reduced acceptor (R03172, EC 1.3.8.1, 1.3.8.7). Catalysed by butyryl-CoA dehydrogenase: acads; acyl-CoA dehydrogenase: UNDKW_1464, UNDKW_2168, UNDKW_2435, acd.
- 5-Phosphoribosylamine <=> 5'-Phosphoribosylglycinamide. ATP + 5-Phosphoribosylamine + Glycine <=> ADP + Orthophosphate + 5'-Phosphoribosylglycinamide (R04144, EC 6.3.4.13). Catalysed by phosphoribosylamine---glycine ligase: purD (UNDKW_3258).
- 5'-Phosphoribosylglycinamide <=> 5'-Phosphoribosyl-N-formylglycinamide. 10-Formyltetrahydrofolate + 5'-Phosphoribosylglycinamide <=> Tetrahydrofolate + 5'-Phosphoribosyl-N-formylglycinamide (R04325, EC 2.1.2.2). Catalysed by phosphoribosylglycinamide formyltransferase 1: purN (UNDKW_1555).
- 5'-Phosphoribosyl-N-formylglycinamide <=> 2-(Formamido)-N1-(5'-phosphoribosyl)acetamidine. ATP + 5'-Phosphoribosyl-N-formylglycinamide + L-Glutamine + H2O <=> ADP + Orthophosphate + 2-(Formamido)-N1-(5'-phosphoribosyl)acetamidine + L-Glutamate (R04463, EC 6.3.5.3). Catalysed by phosphoribosylformylglycinamidine synthase: purL (UNDKW_2755).
- 2-(Formamido)-N1-(5'-phosphoribosyl)acetamidine <=> Aminoimidazole ribotide. ATP + 2-(Formamido)-N1-(5'-phosphoribosyl)acetamidine <=> ADP + Orthophosphate + Aminoimidazole ribotide (R04208, EC 6.3.3.1). Catalysed by phosphoribosylformylglycinamidine cyclo-ligase: purM (UNDKW_0660).
- Aminoimidazole ribotide <=> 5-Carboxyamino-1-(5-phospho-D-ribosyl)imidazole. ATP + Aminoimidazole ribotide + HCO3- <=> ADP + Orthophosphate + 5-Carboxyamino-1-(5-phospho-D-ribosyl)imidazole (R07404, EC 6.3.4.18). Catalysed by 5-(carboxyamino)imidazole ribonucleotide synthase: purK (UNDKW_3792).
- 5-Carboxyamino-1-(5-phospho-D-ribosyl)imidazole <=> 1-(5-Phospho-D-ribosyl)-5-amino-4-imidazolecarboxylate (R07405, EC 5.4.99.18). Catalysed by 5-(carboxyamino)imidazole ribonucleotide mutase: purE (UNDKW_3793).
- 1-(5-Phospho-D-ribosyl)-5-amino-4-imidazolecarboxylate <=> 1-(5'-Phosphoribosyl)-5-amino-4-(N-succinocarboxamide)-imidazole. ATP + 1-(5-Phospho-D-ribosyl)-5-amino-4-imidazolecarboxylate + L-Aspartate <=> ADP + Orthophosphate + 1-(5'-Phosphoribosyl)-5-amino-4-(N-succinocarboxamide)-imidazole (R04591, EC 6.3.2.6). Catalysed by phosphoribosylaminoimidazole-succinocarboxamide synthase: purC (UNDKW_3794).
- 1-(5'-Phosphoribosyl)-5-amino-4-(N-succinocarboxamide)-imidazole <=> 1-(5'-Phosphoribosyl)-5-amino-4-imidazolecarboxamide. 1-(5'-Phosphoribosyl)-5-amino-4-(N-succinocarboxamide)-imidazole <=> Fumarate + 1-(5'-Phosphoribosyl)-5-amino-4-imidazolecarboxamide (R04559, EC 4.3.2.2). Catalysed by adenylosuccinate lyase: purB (UNDKW_0956).
- 1-(5'-Phosphoribosyl)-5-amino-4-imidazolecarboxamide <=> 1-(5'-Phosphoribosyl)-5-formamido-4-imidazolecarboxamide. 10-Formyltetrahydrofolate + 1-(5'-Phosphoribosyl)-5-amino-4-imidazolecarboxamide <=> Tetrahydrofolate + 1-(5'-Phosphoribosyl)-5-formamido-4-imidazolecarboxamide (R04560, EC 2.1.2.3). Catalysed by phosphoribosylaminoimidazolecarboxamide formyltransferase / IMP cyclohydrolase: purH.
- (2S,3S)-3-Hydroxy-2-methylbutanoyl-CoA <=> 2-Methylacetoacetyl-CoA. (2S,3S)-3-Hydroxy-2-methylbutanoyl-CoA + NAD+ <=> 2-Methylacetoacetyl-CoA + NADH + H+ (R04203, EC 1.1.1.35). Catalysed by 3-hydroxyacyl-CoA dehydrogenase / enoyl-CoA hydratase / 3-hydroxybutyryl-CoA epimerase: UNDKW_3163.
- (2S,3S)-3-Hydroxy-2-methylbutanoyl-CoA <=> 2-Methylbut-2-enoyl-CoA. (2S,3S)-3-Hydroxy-2-methylbutanoyl-CoA <=> 2-Methylbut-2-enoyl-CoA + H2O (R04204, EC 4.2.1.17). Catalysed by enoyl-CoA hydratase: UNDKW_4830; 3-hydroxyacyl-CoA dehydrogenase / enoyl-CoA hydratase / 3-hydroxybutyryl-CoA epimerase: UNDKW_3163.
- 2-Octaprenyl-6-methoxy-1,4-benzoquinone <=> 2-Octaprenyl-3-methyl-6-methoxy-1,4-benzoquinone. 2-Octaprenyl-6-methoxy-1,4-benzoquinone + S-Adenosyl-L-methionine <=> 2-Octaprenyl-3-methyl-6-methoxy-1,4-benzoquinone + S-Adenosyl-L-homocysteine (R04990). Catalysed by demethylmenaquinone methyltransferase / 2-methoxy-6-polyprenyl-1,4-benzoquinol methylase: ubiE.
- 2-Octaprenyl-3-methyl-5-hydroxy-6-methoxy-1,4-benzoquinone <=> Ubiquinone-8. 2-Octaprenyl-3-methyl-5-hydroxy-6-methoxy-1,4-benzoquinone + S-Adenosyl-L-methionine <=> Ubiquinone-8 + S-Adenosyl-L-homocysteine (R05614, EC 2.1.1.64). Catalysed by 2-polyprenyl-6-hydroxyphenyl methylase / 3-demethylubiquinone-9 3-methyltransferase: ubiG.
- UDP-glucose <=> D-Glucose 1-phosphate. UTP + D-Glucose 1-phosphate <=> Diphosphate + UDP-glucose (R00289, EC 2.7.7.9). Catalysed by UTP--glucose-1-phosphate uridylyltransferase: galU (UNDKW_2497).
- Sucrose <=> D-Fructose. Sucrose + H2O <=> D-Fructose + D-Glucose (R00801, EC 3.2.1.20). Catalysed by alpha-glucosidase: aglA (UNDKW_1080).
- Prephytoene diphosphate <=> all-trans-Phytoene + Diphosphate (R07270, EC 2.5.1.32). Catalysed by 15-cis-phytoene synthase: UNDKW_1932.
- Enzyme N6-(dihydrolipoyl)lysine + NAD+ <=> Enzyme N6-(lipoyl)lysine + NADH + H+ (R07618, EC 1.8.1.4). Catalysed by dihydrolipoyl dehydrogenase: lpdA, odhL.

Other genes on the map
- plsX (UNDKW_2456): phosphate acyltransferase [K03621; EC 2.3.1.274]

Modules complete in this genome
- Valine/isoleucine biosynthesis, pyruvate => valine / 2-oxobutanoate => isoleucine (M00019)
- Tryptophan biosynthesis, chorismate => tryptophan (M00023)
- Phenylalanine biosynthesis, chorismate => phenylpyruvate => phenylalanine (M00024)
- Riboflavin biosynthesis, plants and bacteria, GTP => riboflavin/FMN/FAD (M00125)
- Histidine biosynthesis, PRPP => histidine (M00026)
- Glyoxylate cycle (M00012)
- Ubiquinone biosynthesis, prokaryotes, chorismate (+ polyprenyl-PP) => ubiquinol (M00117)
- Pantothenate biosynthesis, valine/L-aspartate => pantothenate (M00119)
- Threonine biosynthesis, aspartate => homoserine => threonine (M00018)
- Heme biosynthesis, plants and bacteria, glutamate => heme (M00121)
- Leucine biosynthesis, 2-oxoisovalerate => 2-oxoisocaproate (M00432)
- dTDP-L-Rha biosynthesis, Glc-1P => dTDP-L-Rha (M00793)

Related pathways
- Glycolysis / Gluconeogenesis; Citrate cycle (TCA cycle); Pentose phosphate pathway; Ascorbate and aldarate metabolism; Ubiquinone and other terpenoid-quinone biosynthesis; Arginine biosynthesis; Purine metabolism; Alanine, aspartate and glutamate metabolism; Glycine, serine and threonine metabolism; Monobactam biosynthesis; Cysteine and methionine metabolism; Valine, leucine and isoleucine degradation; Valine, leucine and isoleucine biosynthesis; Lysine biosynthesis; Carbapenem biosynthesis; Histidine metabolism; Tryptophan metabolism; Phenylalanine, tyrosine and tryptophan biosynthesis; Novobiocin biosynthesis; Phenazine biosynthesis; Phosphonate and phosphinate metabolism; Cyanoamino acid metabolism; Starch and sucrose metabolism; Streptomycin biosynthesis; Polyketide sugar unit biosynthesis; Acarbose and validamycin biosynthesis; Glycerophospholipid metabolism; alpha-Linolenic acid metabolism; Glyoxylate and dicarboxylate metabolism; Butanoate metabolism; Riboflavin metabolism; Pantothenate and CoA biosynthesis; Porphyrin metabolism; Terpenoid backbone biosynthesis; Carotenoid biosynthesis; Biosynthesis of various plant secondary metabolites; Biosynthesis of vancomycin group antibiotics
